Lactobacillus crispatus strain PSS7772C (Tjmoutinho/Lactobacillus): Glyoxylate and dicarboxylate metabolism
Organism: Lactobacillus crispatus
6 reactions and 6 genes.
The model file names no subsystems; reactions are grouped by the subsystem or pathway that their identifiers have in BiGG, VMH, KEGG or MetaCyc, so a group may be only a fragment of its pathway.

- (R)-3-Hydroxybutanoyl-CoA ⇌ H2O + Crotonyl-CoA in the cytosol. (3R)-3-Hydroxybutanoyl-CoA hydro-lyase (EC 4.2.1.55), encoded by 47770__SBML_DOT$SBML_DOT__peg_._1011.
- 4-Hydroxy-2-oxoglutarate ⇌ Pyruvate + Glyoxalate in the cytosol. 4-hydroxy-2-oxoglutarate glyoxylate-lyase (pyruvate-forming) (EC 4.1.3.16, 4.1.3.42), encoded by (47770__SBML_DOT$SBML_DOT__peg_._1463 and 47770__SBML_DOT$SBML_DOT__peg_._1463) or 47770__SBML_DOT$SBML_DOT__peg_._1463.
- NADP + Glycolate ⇌ NADPH + Glyoxalate + H+ in the cytosol. Glycolate:NADP+ oxidoreductase (EC 1.1.1.26, 1.1.1.79), encoded by 47770__SBML_DOT$SBML_DOT__peg_._370 and 47770__SBML_DOT$SBML_DOT__peg_._370.
- NAD + Glycolate ⇌ NADH + Glyoxalate + H+ in the cytosol. Glycolate:NAD+ oxidoreductase (EC 1.1.1.26, 1.1.1.29, 1.1.99.14), encoded by (47770__SBML_DOT$SBML_DOT__peg_._370 and 47770__SBML_DOT$SBML_DOT__peg_._370) or 47770__SBML_DOT$SBML_DOT__peg_._370.
- H2O + 2-Phosphoglycolate → Phosphate + Glycolate in the cytosol. 2-Phosphoglycolate phosphohydrolase (EC 3.1.3.18), encoded by 47770__SBML_DOT$SBML_DOT__peg_._2580.
- H+ + Hydroxypyruvate ⇌ CO2 + Glycolaldehyde in the cytosol. hydroxypyruvate carboxy-lyase (glycolaldehyde-forming) (EC 4.1.1.40), encoded by 47770__SBML_DOT$SBML_DOT__peg_._559 or 47770__SBML_DOT$SBML_DOT__peg_._560.

Genes: 47770__SBML_DOT$SBML_DOT__peg_._1011, 47770__SBML_DOT$SBML_DOT__peg_._370, 47770__SBML_DOT$SBML_DOT__peg_._1463, 47770__SBML_DOT$SBML_DOT__peg_._2580, 47770__SBML_DOT$SBML_DOT__peg_._559, 47770__SBML_DOT$SBML_DOT__peg_._560